Aminobenzoate degradation in Shigella flexneri 2a str. 301
Subsystem of Shigella_1 (cgj-tang/MAMBO_MCMC_run), a genome-scale metabolic model of Shigella flexneri 2a str. 301. It holds 5 reactions and 5 genes.
The model file names no subsystems; reactions are grouped by the subsystem or pathway that their identifiers have in BiGG, VMH, KEGG or MetaCyc, so a group may be only a fragment of its pathway.

- NADH + O2 + 2 H+ + ABEE <-> H2O + NAD + CO2 + p-Aminophenol in the cytosol_0. 4 aminobenzoate NADH oxygen oxidoreductase 1 hydroxylating decarboxylating (EC 1.14.13.27), encoded by (fig|198214.7.peg.5157) or (fig|198214.7.peg.5156).
- NADPH + O2 + 2 H+ + ABEE <-> H2O + NADP + CO2 + p-Aminophenol in the cytosol_0. 4 aminobenzoate NADPH oxygen oxidoreductase 1 hydroxylating decarboxylating (EC 1.14.13.27), encoded by (fig|198214.7.peg.5157) or (fig|198214.7.peg.5156).
- H2O + Benzamide -> NH3 + Benzoate in the cytosol_0. Acylamide aminohydrolase (EC 3.5.1.4), encoded by fig|198214.7.peg.309.
- H2O + 4-Nitrophenyl phosphate -> Phosphate + PNP in the cytosol_0. 4-Nitrophenyl phosphate phosphohydrolase (EC 3.1.3.1, 3.1.3.2, 3.1.3.41), encoded by fig|198214.7.peg.260.
- H+ + 4-Hydroxybenzoate <-> CO2 + Phenol in the cytosol_0. 4 hydroxybenzoate carboxy lyase phenol forming (EC 4.1.1.61), encoded by fig|198214.7.peg.5092.

Genes: fig|198214.7.peg.5157, fig|198214.7.peg.5156, fig|198214.7.peg.309, fig|198214.7.peg.260, fig|198214.7.peg.5092